Exchange and demand reactions in Escherichia coli O104:H4 str. 2011C-3493
Subsystem of KBase model GCF_000299455.1, a genome-scale metabolic model of Escherichia coli O104:H4 str. 2011C-3493. It holds 171 reactions.

Boundary reactions, extracellular space, leaves the system: Gly-Gln; L-Serine; Menaquinone 8; Amylotriose; GLCN; BET; Gly-Cys; D-Alanine; L-Aspartate; GABA; Cytosine; D-Mannitol; D-mannose-6-phosphate; Ubiquinone-8; L-methionine R-oxide; Sulfoacetate; Deoxyguanosine; hexanesulfonate; Gly-Met; Taurine; Thymidine; Cyanate; Spermidine; Maltohexaose; L-Cysteate; Inosine; gly-asp-L; Vitamin B12; N-Acetyl-D-glucosamine; CELB; L-Alanine; Fumarate; D-Glucarate; Deoxycytidine; Gly-Phe; Ornithine; Thyminose; Glycerol-3-phosphate; Isethionate; Thiamin; D-Methionine; Phenylpropanoate; Sorbitol; Hg2+; L-Threonine; Sucrose; Maltose; 2-Demethylmenaquinol 8; MOPS; Ala-His; Adenosine; Uracil; Ursin; Uridine; Cys-Gly; H2S2O3; Menaquinol 8; gamma-butyrobetaine; L-Malate; L-Glutamine; L-Valine; Ala-Gln; Cd2+; Cbl; L-alanylglycine; D-Galacturonate; Ala-Leu; LACT; L-Methionine S-oxide; L-Glutamate; GLUM; L-Histidine; L-Arabinose; Pb; L-Idonate; L-Methionine; PAN; Allantoin; Arsenate; CO2; Succinate; Vitamin B12r; L-Arginine; Gly-Tyr; Guanosine; Carnitine; Galactose; ala-L-asp-L; Gly-Leu; methanesulfonate; Glycolate; ala-L-glu-L; L-Lysine; Ferrichrome; gly-glu-L; Cytidine; Deoxyadenosine; met-L-ala-L; Glucuronate; ocdca; D-Mucic acid; L-Tyrosine; Deoxyinosine; Palmitate; L-Tryptophan; Xylose; D-Galactonate; Aminoethanol; L-Leucine; L-Fucose 1-phosphate; Ubiquinol-8; 4-Hydroxy-benzylalcohol; D-Ribose; Arsenite; gly-pro-L; Myristic acid; Glycerol; PPi; Putrescine; TRHL; Cadaverine; L-Proline; 2-keto-3-deoxygluconate; Deoxyuridine; ethanesulfonate; Glycine; Melibiose; Salicin; L-Isoleucine; Dulcose; D-Mannose; L-Phenylalanine; L-Lactate; XAN; 2-Oxoglutarate; Nicotinamide ribonucleotide; HYXN; D-Serine; L-Rhamnose; butanesulfonate; Choline; Formate; ala-L-Thr-L; Fe(III)dicitrate; gly-asn-L; Xanthosine; Citrate; D-glucose-6-phosphate; D-Fructose; 2-Demethylmenaquinone 8.

Boundary reactions, extracellular space, both ways: Fe2+; Ca2+; O2; H+; Sulfate; Mn2+; Cl-; fe3; K+; Co2+; Phosphate; Cu2+; Zn2+; Mg; D-Glucose; NH3; Na+; H2O.

Boundary reactions, cytosol, leaves the system: Biomass; glycogen(n-1); S-Adenosyl-4-methylthio-2-oxobutanoate.